# Bacterial chemotaxis - Alteromonas sp. 76-1
KEGG pathway alte02030
Organism: Alteromonas sp. 76-1 (Prokaryotes > Bacteria > other Gammaproteobacteria > Alteromonas)
Projected from a reference pathway through KEGG orthologs, so not all of it need apply to this organism.
Only part of this genome's gene assignments is listed here.
Class: Cellular Processes > Cell motility

Chemotaxis is the process by which cells sense chemical gradients in their environment and then move towards more favorable conditions. In chemotaxis, events at the receptors control autophosphorylation of the CheA histidine kinase, and the phosphohistidine is the substrate for the response regulator CheY, which catalyzes the transfer of the phosphoryl group to a conserved aspartate. The resulting CheY-P can interact with the switch mechanism in the motor. This interaction causes a change in behavior, such as in direction or speed of rotation of flagella.

Genes
- ALT761_01048: flagellar motor switch protein FliG [K02410]
- ALT761_02548: methyl-accepting chemotaxis protein [K03406]
